KBase model GCF_000512205.2: Oxidative Phosphorylation
Organism: Sphingomonas sanxanigenens DSM 19645 = NX02
13 reactions and 24 genes.
The model file names no subsystems; reactions are grouped by the subsystem or pathway that their identifiers have in BiGG, VMH, KEGG or MetaCyc, so a group may be only a fragment of its pathway.

reaction | equation | compartment | EC | gene rule | PMID
hydrogenase (ubiquinone-8: 2 protons) | 2 H+ [cytosol] + H2 [cytosol] + Ubiquinone-8 [cytosol] => 2 H+ [extracellular space] + Ubiquinol-8 [cytosol] | several | 1.18.99.1 | NX02_RS12620 or NX02_RS11975 | -
succinate dehyrdogenase | FADH2 + Ubiquinone-8 => FAD + H+ + Ubiquinol-8 | cytosol | - | (NX02_RS15880 and NX02_RS22125) or NX02_RS22115 or NX02_RS22120 | -
quinone reductase | NADH + H+ + 2-Demethylmenaquinone 8 => NAD + 2-Demethylmenaquinol 8 | cytosol | 1.6.5.2, 1.6.5.3 | NX02_RS04875 | -
NAD(P) transhydrogenase | NADH [cytosol] + NADP [cytosol] + 2 H+ [extracellular space] <=> NAD [cytosol] + NADPH [cytosol] + 2 H+ [cytosol] | several | 1.6.1.1 | (NX02_RS15560 and NX02_RS15610 and NX02_RS15555 and NX02_RS29975) or NX02_RS12615 | -
lactate oxidation | L-Lactate + Ubiquinone-8 => Pyruvate + Ubiquinol-8 | cytosol | 1.1.2.3 | NX02_RS08285 | -
Nitrate reductase (Ubiquinol-8) | 2 H+ [cytosol] + Nitrate [cytosol] + Ubiquinol-8 [cytosol] => H2O [cytosol] + 2 H+ [extracellular space] + Nitrite [cytosol] + Ubiquinone-8 [cytosol] | several | 1.7.99.4 | NX02_RS23675 | -
Nitrate reductase (Menaquinol-8) | 2 H+ [cytosol] + Nitrate [cytosol] + Menaquinol 8 [cytosol] <=> H2O [cytosol] + 2 H+ [extracellular space] + Nitrite [cytosol] + Menaquinone 8 [cytosol] | several | - | NX02_RS23665 or NX02_RS23675 | -
NADH dehydrogenase (menaquinone-8 & 0 protons) | NADH + H+ + Menaquinone 8 => NAD + Menaquinol 8 | cytosol | 1.6.5.3 | NX02_RS04875 | -
cytochrome oxidase bd (menaquinol-8: 2 protons) | 0.5 O2 [cytosol] + 2 H+ [cytosol] + Menaquinol 8 [cytosol] => H2O [cytosol] + 2 H+ [extracellular space] + Menaquinone 8 [cytosol] | several | - | NX02_RS00400 or NX02_RS27340 or NX02_RS11975 or NX02_RS00395 or NX02_RS27350 or NX02_RS11980 or NX02_RS22115 or NX02_RS27355 or NX02_RS27345 | -
glycerol-3-phosphate dehydrogenase (menaquinone-8) | Glycerol-3-phosphate + Menaquinone 8 => Glycerone-phosphate + Menaquinol 8 | cytosol | 1.1.99.5 | NX02_RS05580 and NX02_RS02480 | -
L-Lactate dehydrogenase (menaquinone) | L-Lactate + Menaquinone 8 => Pyruvate + Menaquinol 8 | cytosol | 1.1.2.3 | NX02_RS08285 | -
Hydrogenase (menaquinone8: 2 protons) | 2 H+ [cytosol] + H2 [cytosol] + Menaquinone 8 [cytosol] => 2 H+ [extracellular space] + Menaquinol 8 [cytosol] | several | 1.18.99.1 | NX02_RS12620 | -
Hydrogenase (Demethylmenaquinone-8: 2 protons) | 2 H+ [cytosol] + H2 [cytosol] + 2-Demethylmenaquinone 8 [cytosol] => 2 H+ [extracellular space] + 2-Demethylmenaquinol 8 [cytosol] | several | 1.18.99.1 | NX02_RS12620 | -

Genes: NX02_RS12620, NX02_RS11975, NX02_RS15880, NX02_RS22125, NX02_RS22115, NX02_RS22120, NX02_RS04875, NX02_RS15560, NX02_RS15610, NX02_RS15555, NX02_RS29975, NX02_RS12615, NX02_RS08285, NX02_RS05580, NX02_RS02480, NX02_RS23665, NX02_RS23675, NX02_RS00400, NX02_RS27340, NX02_RS00395, NX02_RS27350, NX02_RS11980, NX02_RS27355, NX02_RS27345